Rhodosporidium toruloides-GEM_v1.3.0 (SysBioChalmers/MESBcourse): Phenylalanine, tyrosine and tryptophan biosynthesis
Organism: Rhodotorula toruloides NP11
46 reactions and 18 genes.
The model file names no subsystems; reactions are grouped by the subsystem or pathway that their identifiers have in BiGG, VMH, KEGG or MetaCyc, so a group may be only a fragment of its pathway.

reaction | equation | compartment | EC | gene rule | PMID
2-deoxy-D-arabino-heptulosonate 7-phosphate synthetase | 0.100005 prot_M7WS43 [cytoplasm] + D-erythrose 4-phosphate [mitochondrion] + H2O [mitochondrion] + phosphoenolpyruvate [mitochondrion] => 7-phospho-2-dehydro-3-deoxy-D-arabino-heptonic acid [mitochondrion] + phosphate [mitochondrion] | several | 2.5.1.54 | RHTO_02272 | -
2-deoxy-D-arabino-heptulosonate 7-phosphate synthetase | 0.0911293 prot_M7XJ78 [cytoplasm] + D-erythrose 4-phosphate [mitochondrion] + H2O [mitochondrion] + phosphoenolpyruvate [mitochondrion] => 7-phospho-2-dehydro-3-deoxy-D-arabino-heptonic acid [mitochondrion] + phosphate [mitochondrion] | several | 2.5.1.54 | RHTO_03757 | -
3-deoxy-D-arabino-heptulosonate 7-phosphate synthetase | 0.100005 prot_M7WS43 + D-erythrose 4-phosphate + H2O + phosphoenolpyruvate => 7-phospho-2-dehydro-3-deoxy-D-arabino-heptonic acid + phosphate | cytoplasm | 2.5.1.54 | RHTO_02272 | -
3-dehydroquinate synthase | 0.00197042 prot_M7XQ28 + 7-phospho-2-dehydro-3-deoxy-D-arabino-heptonic acid => 3-dehydroquinate + phosphate | cytoplasm | 1.1.1.25, 2.5.1.19, 2.7.1.71, 4.2.1.10, 4.2.3.4 | RHTO_01057 | -
3-dehydroquinate dehydratase | 0.158905 prot_M7XQ28 + 3-dehydroquinate => 3-dehydroshikimate + H2O | cytoplasm | 1.1.1.25, 2.5.1.19, 2.7.1.71, 4.2.1.10, 4.2.3.4 | RHTO_01057 | -
shikimate dehydrogenase | 0.149728 prot_M7XQ28 + 3-dehydroshikimate + H+ + NADPH => NADP(+) + shikimate | cytoplasm | 1.1.1.25, 2.5.1.19, 2.7.1.71, 4.2.1.10, 4.2.3.4 | RHTO_01057 | -
prephenate dehydrogenase (NADP) | 0.539375 prot_M7XE69 + NADP(+) + prephenate => 3-(4-hydroxyphenyl)pyruvate + carbon dioxide + NADPH | cytoplasm | 1.3.1.13 | RHTO_05944 | -
tyrosine transaminase | 0.0145748 prot_M7X6L8 + 3-(4-hydroxyphenyl)pyruvate + L-glutamate => 2-oxoglutarate + L-tyrosine | cytoplasm | 2.6.1.39, 2.6.1.57 | RHTO_00143 | -
2-aminoadipate transaminase (reversible) | 0.0516737 prot_M7XIA6 + 2-oxoglutarate + L-2-aminoadipate => 2-oxoadipic acid + L-glutamate | cytoplasm | 2.6.1.39, 2.6.1.57, 2.6.1.7 | RHTO_07353 | -
2-aminoadipate transaminase | 0.0093281 prot_M7XIA6 + 2-oxoadipic acid + L-glutamate => 2-oxoglutarate + L-2-aminoadipate | cytoplasm | 2.6.1.39, 2.6.1.57, 2.6.1.7 | RHTO_07353 | -
aspartate transaminase | 0.0257474 prot_M7WZC3 + 2-oxoglutarate + L-aspartate => L-glutamate + oxaloacetate | cytoplasm | 2.6.1.1 | RHTO_00425 | -
aspartate transaminase (reversible) | 0.0203673 prot_M7WZC3 + L-glutamate + oxaloacetate => 2-oxoglutarate + L-aspartate | cytoplasm | 2.6.1.1 | RHTO_00425 | -
L-erythro-4-hydroxyglutamate:2-oxoglutarate aminotransferase | 0.0423792 prot_M7WZC3 + 2-oxoglutarate + erythro-4-hydroxy-L-glutamic acid => 4-hydroxy-2-oxoglutarate + L-glutamate | cytoplasm | 2.6.1.1 | RHTO_00425 | -
histidinol-phosphate transaminase | 0.00395403 prot_M7X2E6 + 3-(imidazol-4-yl)-2-oxopropyl dihydrogen phosphate + L-glutamate => 2-oxoglutarate + L-histidinol phosphate | cytoplasm | 2.6.1.9 | RHTO_06254 | -
phenylalanine transaminase | 0.0145748 prot_M7X6L8 + 2-oxoglutarate + L-phenylalanine => keto-phenylpyruvate + L-glutamate | cytoplasm | 2.6.1.39, 2.6.1.57 | RHTO_00143 | -
phenylalanine transaminase (reversible) | 0.0145748 prot_M7X6L8 + keto-phenylpyruvate + L-glutamate => 2-oxoglutarate + L-phenylalanine | cytoplasm | 2.6.1.39, 2.6.1.57 | RHTO_00143 | -
phenylalanine transaminase | 0.0136083 prot_M7X1I9 + 2-oxoglutarate + L-phenylalanine => keto-phenylpyruvate + L-glutamate | cytoplasm | 2.6.1.39, 2.6.1.57 | RHTO_07034 | -
phenylalanine transaminase (reversible) | 0.0136083 prot_M7X1I9 + keto-phenylpyruvate + L-glutamate => 2-oxoglutarate + L-phenylalanine | cytoplasm | 2.6.1.39, 2.6.1.57 | RHTO_07034 | -
tryptophan transaminase | 0.0499706 prot_M7X6L8 + 2-oxoglutarate + L-tryptophan => indole-3-pyruvate + L-glutamate | cytoplasm | 2.6.1.39, 2.6.1.57 | RHTO_00143 | -
tyrosine transaminase | 0.0136083 prot_M7X1I9 + 3-(4-hydroxyphenyl)pyruvate + L-glutamate => 2-oxoglutarate + L-tyrosine | cytoplasm | 2.6.1.39, 2.6.1.57 | RHTO_07034 | -
tryptophan transaminase | 0.0466571 prot_M7X1I9 + 2-oxoglutarate + L-tryptophan => indole-3-pyruvate + L-glutamate | cytoplasm | 2.6.1.39, 2.6.1.57 | RHTO_07034 | -
tyrosine transaminase (reversible) | 0.0349794 prot_M7X6L8 + 2-oxoglutarate + L-tyrosine => 3-(4-hydroxyphenyl)pyruvate + L-glutamate | cytoplasm | 2.6.1.39, 2.6.1.57 | RHTO_00143 | -
tyrosine transaminase | 0.0106039 prot_M7X1I9 + 3-(4-hydroxyphenyl)pyruvate + L-alanine => L-tyrosine + pyruvate | cytoplasm | 2.6.1.57, 2.6.1.7 | RHTO_07034 | -
tyrosine transaminase (reversible) | 0.03266 prot_M7X1I9 + 2-oxoglutarate + L-tyrosine => 3-(4-hydroxyphenyl)pyruvate + L-glutamate | cytoplasm | 2.6.1.39, 2.6.1.57 | RHTO_07034 | -
tyrosine transaminase (reversible) | 0.03266 prot_M7X1I9 + L-tyrosine + pyruvate => 3-(4-hydroxyphenyl)pyruvate + L-alanine | cytoplasm | 2.6.1.57, 2.6.1.7 | RHTO_07034 | -
phenylalanine transaminase (reversible) | 0.0106039 prot_M7X1I9 + keto-phenylpyruvate + L-alanine => L-phenylalanine + pyruvate | cytoplasm | 2.6.1.57, 2.6.1.7 | RHTO_07034 | -
phenylalanine transaminase | 0.0136083 prot_M7X1I9 + L-phenylalanine + pyruvate => keto-phenylpyruvate + L-alanine | cytoplasm | 2.6.1.57, 2.6.1.7 | RHTO_07034 | -
tryptophan transaminase | 0.0466571 prot_M7X1I9 + keto-phenylpyruvate + L-tryptophan => indole-3-pyruvate + L-phenylalanine | cytoplasm | 2.6.1.57, 2.6.1.7 | RHTO_07034 | -
shikimate kinase | 0.115095 prot_M7XQ28 + ATP + shikimate => 3-phosphoshikimic acid + ADP + H+ | cytoplasm | 1.1.1.25, 2.5.1.19, 2.7.1.71, 4.2.1.10, 4.2.3.4 | RHTO_01057 | -
3-phosphoshikimate 1-carboxyvinyltransferase | 0.492606 prot_M7XQ28 + 3-phosphoshikimic acid + phosphoenolpyruvate => 5-O-(1-carboxyvinyl)-3-phosphoshikimic acid + phosphate | cytoplasm | 1.1.1.25, 2.5.1.19, 2.7.1.71, 4.2.1.10, 4.2.3.4 | RHTO_01057 | -
chorismate synthase | 14.0255 prot_M7WKX0 + 5-O-(1-carboxyvinyl)-3-phosphoshikimic acid => chorismate + phosphate | cytoplasm | 4.2.3.5 | RHTO_05784 | -
anthranilate synthase | 0.064686 prot_M7WRD1 + 0.0416144 prot_M7XM58 + chorismate + L-glutamine => anthranilate + H+ + L-glutamate + pyruvate | cytoplasm | 4.1.3.27 | RHTO_02730 and RHTO_02564 | -
anthranilate phosphoribosyltransferase | 2.63491 prot_M7XRP3 + anthranilate + PRPP => diphosphate + N-(5-phospho-beta-D-ribosyl)anthranilate | cytoplasm | 2.4.2.18 | RHTO_07763 | -
phosphoribosylanthranilate isomerase | 0.190575 prot_M7WRD1 + N-(5-phospho-beta-D-ribosyl)anthranilate => 1-(2-carboxyphenylamino)-1-deoxy-D-ribulose 5-phosphate | cytoplasm | 5.3.1.24 | RHTO_02564 | -
indole-3-glycerol-phosphate synthase | 2.23196 prot_M7WRD1 + 1-(2-carboxyphenylamino)-1-deoxy-D-ribulose 5-phosphate + H+ => 1-C-(indol-3-yl)glycerol 3-phosphate + carbon dioxide + H2O | cytoplasm | 4.1.1.48, 4.1.3.27 | RHTO_02564 | -
tryptophan synthase (indoleglycerol phosphate) | 0.436741 prot_M7XHQ6 + 1-C-(indol-3-yl)glycerol 3-phosphate + L-serine => glyceraldehyde 3-phosphate + H2O + L-tryptophan | cytoplasm | 4.2.1.20 | RHTO_04213 | -
tryptophan synthase (indoleglycerol phosphate) | 0.437841 prot_M7X7Q0 + 1-C-(indol-3-yl)glycerol 3-phosphate + L-serine => glyceraldehyde 3-phosphate + H2O + L-tryptophan | cytoplasm | 4.2.1.20 | RHTO_04214 | -
chorismate mutase | 2.4748e-05 prot_M7WHB3 + chorismate => prephenate | cytoplasm | 5.4.99.5 | RHTO_03895 | -
prephenate dehydratase | 0.00337187 prot_M7XJB2 + H+ + prephenate => carbon dioxide + H2O + keto-phenylpyruvate | cytoplasm | 4.2.1.51 | RHTO_03474 | -
3-deoxy-D-arabino-heptulosonate 7-phosphate synthetase | 0.0911293 prot_M7XJ78 + D-erythrose 4-phosphate + H2O + phosphoenolpyruvate => 7-phospho-2-dehydro-3-deoxy-D-arabino-heptonic acid + phosphate | cytoplasm | 2.5.1.54 | RHTO_03757 | -
aspartate transaminase | 0.0194971 prot_M7XQ01 [cytoplasm] + L-glutamate [mitochondrion] + oxaloacetate [mitochondrion] => 2-oxoglutarate [mitochondrion] + L-aspartate [mitochondrion] | several | 2.6.1.1 | RHTO_01027 | -
L-erythro-4-hydroxyglutamate:2-oxoglutarate aminotransferase | 0.0405685 prot_M7XQ01 [cytoplasm] + 2-oxoglutarate [mitochondrion] + erythro-4-hydroxy-L-glutamic acid [mitochondrion] => 4-hydroxy-2-oxoglutarate [mitochondrion] + L-glutamate [mitochondrion] | several | 2.6.1.1 | RHTO_01027 | -
aspartate transaminase | 0.0257474 prot_M7WZC3 [cytoplasm] + 2-oxoglutarate [peroxisome] + L-aspartate [peroxisome] => L-glutamate [peroxisome] + oxaloacetate [peroxisome] | several | 2.6.1.1 | RHTO_00425 | -
aspartate transaminase (reversible) | 0.0203673 prot_M7WZC3 [cytoplasm] + L-glutamate [peroxisome] + oxaloacetate [peroxisome] => 2-oxoglutarate [peroxisome] + L-aspartate [peroxisome] | several | 2.6.1.1 | RHTO_00425 | -
L-erythro-4-hydroxyglutamate:2-oxoglutarate aminotransferase | 0.0423792 prot_M7WZC3 [cytoplasm] + 2-oxoglutarate [peroxisome] + erythro-4-hydroxy-L-glutamic acid [peroxisome] => 4-hydroxy-2-oxoglutarate [peroxisome] + L-glutamate [peroxisome] | several | 2.6.1.1 | RHTO_00425 | -
tyrosine transaminase | 0.0203673 prot_M7WZC3 [cytoplasm] + 3-(4-hydroxyphenyl)pyruvate [peroxisome] + L-glutamate [peroxisome] => 2-oxoglutarate [peroxisome] + L-tyrosine [peroxisome] | several | 2.6.1.1 | RHTO_00425 | -